Organism: Homo sapiens
Category: Metabolic

Description:
A triglyceride (TG, triacylglycerol, TAG, or triacylglyceride) is an ester derived from glycerol and three fatty acids. Triglycerides are the main constituents of body fat in humans and other animals, as well as vegetable fat. They are also present in the blood to enable the bidirectional transference of adipose fat and blood glucose from the liver, and are a major component of human skin oils. (Wikipedia) De novo biosynthesis of triglycerides is also known as the phosphatidic acid pathway, and it is mainly associated with the liver and adipose tissue. All membrane-localized enzymes are coloured dark green in the image. First, dihydroxyacetone phosphate (or glycerone phosphate) from glycolysis is used by the cytosolic enzyme glycerol-3-phosphate dehydrogenase [NAD(+)] to synthesize sn-glycerol 3-phosphate. Second, the mitochondrial outer membrane enzyme glycerol-3-phosphate acyltransferase esterifies an acyl-group to the sn-1 position of sn-glycerol 3-phosphate to form 1-acyl-sn-glycerol 3-phosphate (lysophosphatidic acid or LPA). The next three steps are localized to the endoplasmic reticulum membrane. The enzyme 1-acyl-sn-glycerol-3-phosphate acyltransferase converts LPA into phosphatidic acid (1,2-diacyl-sn-glycerol 3-phosphate) by esterifying an acyl-group to the sn-2 position of the glycerol backbone. Next, magnesium-dependent phosphatidate phosphatase catalyzes the conversion of phosphatidic acid into diacylglycerol. Last, the enzyme diacylglycerol O-acyltransferase synthesizes triacylglycerol from diacylglycerol and a fatty acyl-CoA.

Reactions:
1. NADH + Dihydroxyacetone phosphate + Hydrogen Ion => NAD + Glycerol 3-phosphate; catalyst: Glycerol-3-phosphate dehydrogenase [NAD(+)], cytoplasmic (GPD1)
2. Anteisopentacosanoyl-CoA + Glycerol 3-phosphate => Coenzyme A + LPA(a-25:0/0:0); catalyst: Glycerol-3-phosphate acyltransferase 1, mitochondrial (GPAM)
3. LPA(a-25:0/0:0) + Isohexadecanoyl-CoA => Coenzyme A + PA(a-25:0/i-16:0); catalyst: 1-acyl-sn-glycerol-3-phosphate acyltransferase alpha (AGPAT1)
4. Water + PA(a-25:0/i-16:0) => Phosphate + DG(a-25:0/i-16:0/0:0); catalyst: Phosphatidate phosphatase LPIN1 (LPIN1)
5. Anteisopentadecanoyl-CoA + DG(a-25:0/i-16:0/0:0) => Coenzyme A + TG(a-25:0/i-16:0/a-15:0); catalyst: Diacylglycerol O-acyltransferase 1 (DGAT1)

Linked pathways:
Glycolysis via Dihydroxyacetone phosphate

Proteins:
Glycerol-3-phosphate acyltransferase 1, mitochondrial (GPAM, Q9HCL2); Glycerol-3-phosphate dehydrogenase [NAD(+)], cytoplasmic (GPD1, P21695); 1-acyl-sn-glycerol-3-phosphate acyltransferase alpha (AGPAT1, Q99943); Diacylglycerol O-acyltransferase 1 (DGAT1, O75907); Phosphatidate phosphatase LPIN1 (LPIN1, Q14693)

Metabolites:
Anteisopentacosanoyl-CoA; Anteisopentadecanoyl-CoA; Coenzyme A; DG(a-25:0/i-16:0/0:0); Dihydroxyacetone phosphate; Glycerol 3-phosphate; Hydrogen Ion; Isohexadecanoyl-CoA; LPA(a-25:0/0:0); NAD; NADH; PA(a-25:0/i-16:0); Phosphate; TG(a-25:0/i-16:0/a-15:0); Water

References:
PMID 18238778, PMID 21873652, PMID 16214399, PMID 8944226, PMID 24549054, PMID 7772607, PMID 14702039, PMID 17974005

Pathway: De Novo Triacylglycerol Biosynthesis TG(a-25:0/i-16:0/a-15:0) (SMP0039388, PW040292)